2775506928_genes (wtscott31/megasphaera-mjr8396c-gem): factor 430 biosynthesis
Organism: Megasphaera sp. MJR8396C
3 reactions and 1 gene.

1. S-Adenosyl-L-methionine:uroporphyrin-III C-methyltransferase, EC 2.1.1.107
   2 S-Adenosyl-L-methionine + UroporphyrinogenIII ⇌ H+ + 2 S-Adenosyl-homocysteine + Precorrin 2  (cytosol)
   Genes: 2776382226

2. S-adenosyl-L-methionine:uroporphyrinogen-III C-methyltransferase, EC 2.1.1.107
   S-Adenosyl-L-methionine + UroporphyrinogenIII ⇌ H+ + S-Adenosyl-homocysteine + Precorrin 1  (cytosol)
   Genes: 2776382226

3. S-adenosyl-L-methionine:precorrin-1 C-methyltransferase, EC 2.1.1.107
   S-Adenosyl-L-methionine + Precorrin 1 ⇌ S-Adenosyl-homocysteine + Precorrin 2  (cytosol)
   Genes: 2776382226